Cysteine and methionine metabolism in Gardnerella vaginalis ATCC 14019
Subsystem of KBase model GCF_000159155.2, a genome-scale metabolic model of Gardnerella vaginalis ATCC 14019. It holds 10 reactions and 8 genes.
The model file names no subsystems; reactions are grouped by the subsystem or pathway that their identifiers have in BiGG, VMH, KEGG or MetaCyc, so a group may be only a fragment of its pathway.

1. acetyl-CoA:L-serine O-acetyltransferase (rxn00423_c0), EC 2.3.1.30
   Acetyl-CoA + L-Serine -> CoA + O-Acetyl-L-serine  (cytosol)
   Genes: HMPREF0421_21032

2. O3-acetyl-L-serine:hydrogen-sulfide 2-amino-2-carboxyethyltransferase (rxn00649_c0), EC 2.5.1.47, 2.5.1.65
   H2S + O-Acetyl-L-serine -> Acetate + L-Cysteine  (cytosol)
   Genes: HMPREF0421_21031

3. Methylthioadenosine methylthioribohydrolase (rxn01021_c0), EC 3.2.2.16, 3.2.2.9
   H2O + 5-Methylthioadenosine <-> Adenine + 5-Methylthio-D-ribose  (cytosol)
   Genes: HMPREF0421_20349 and HMPREF0421_20379

4. S-Adenosyl-L-homocysteine homocysteinylribohydrolase (rxn00143_c0), EC 3.2.2.9
   H2O + S-Adenosyl-homocysteine <-> Adenine + S-Ribosylhomocysteine  (cytosol)
   Genes: HMPREF0421_20349 and HMPREF0421_20379

5. S-Adenosyl-L-homocysteine hydrolase (rxn00141_c0), EC 3.3.1.1
   H2O + S-Adenosyl-homocysteine <-> Homocysteine + Adenosine  (cytosol)
   Genes: HMPREF0421_20382

6. 5-Methyltetrahydropteroyltri-L-glutamate:L-homocysteine S-methyltransferase (rxn03052_c0), EC 2.1.1.14
   Homocysteine + 5-Methyltetrahydropteroyltri-L-glutamate <-> L-Methionine + Tetrahydropteroyltri-L-glutamate  (cytosol)
   Genes: HMPREF0421_20744 and HMPREF0421_20743

7. ATP:L-methionine S-adenosyltransferase (rxn00126_c0), EC 2.5.1.6
   H2O + ATP + L-Methionine -> Phosphate + PPi + S-Adenosyl-L-methionine + H+  (cytosol)
   Genes: HMPREF0421_20762

8. 5-Methyltetrahydrofolate:L-homocysteine S-methyltransferase (rxn00693_c0), EC 2.1.1.13
   Homocysteine + 5-Methyltetrahydrofolate -> L-Methionine + Tetrahydrofolate  (cytosol)

9. Acetyl-CoA:L-homoserine O-acetyltransferase (rxn01303_c0), EC 2.3.1.31
   Acetyl-CoA + L-Homoserine -> CoA + O-Acetyl-L-homoserine  (cytosol)

10. O-acetyl-L-homoserine:hydrogen sulfide S-(3-amino-3-carboxypropyl)transferase (rxn00952_c0), EC 2.5.1.49, 4.2.99.10
   H2S + O-Acetyl-L-homoserine -> Acetate + Homocysteine  (cytosol)

Genes: HMPREF0421_21032, HMPREF0421_20349, HMPREF0421_20379, HMPREF0421_21031, HMPREF0421_20744, HMPREF0421_20743, HMPREF0421_20762, HMPREF0421_20382